Metabolic_model_2008_MOPS_glycerol_lb1000_GPR (medeirosfilho1/Integration-paeruginosa), a genome-scale metabolic model of Pseudomonas aeruginosa PAO1: subsystems with one or two reactions
The model file names no subsystems; reactions are grouped by the subsystem or pathway that their identifiers have in BiGG, VMH, KEGG or MetaCyc, so a group may be only a fragment of its pathway.

- 1,3-Diaminopropane + H2O + O2 → 3-aminopropanaldehyde + H+ + Hydrogen peroxide + Ammonium in the cytosol. 1,3-diaminopropane oxidase, no gene assigned.
Subsystem: beta-Alanine metabolism

- trans-But-2-enoyl-CoA + H+ + NADH ⇌ Butanoyl-CoA + NAD+ in the cytosol. acyl-CoA dehydrogenase (butanoyl-CoA) (EC 1.3.1.44, 1.3.1.9, 1.3.99.2), no gene assigned.
Subsystem: Fatty Acid Degradation

- 2 2-Methylbutanoyl-CoA + O2 → 2 trans-2-Methylbut-2-enoyl-CoA + 2 H2O in the cytosol. acyl-CoA dehydrogenase (2-methylbutnoyl-CoA) (EC 1.3.99.2), encoded by PA5020.
Subsystem: Lipids

- 1-Aminopropan-2-ol + adenosyl-cobyric acid ⇌ Adenosyl cobinamide + H2O in the cytosol. adenosylcobinamide-phosphate synthase, encoded by cobD [PA1275] or cobC [PA1276].
Subsystem: Vitamin B12 metabolism

- S-Adenosyl-L-homocysteine + H2O ⇌ Adenosine + L-Homocysteine in the cytosol. adenosylhomocysteinase, encoded by sahH [PA0432].
- 5-Methyltetrahydropteroyltri-L-glutamate + L-Homocysteine → L-Methionine + Tetrahydropteroyltri-L-glutamate in the cytosol. 5-methyltetrahydropteroyltriglutamate-homocysteine S-methyltransferase, encoded by metE [PA1927].
Subsystem: Methionine and cysteine metabolism

- 5-amino-1-(5-phospho-D-ribosyl)imidazole + H2O → 4-Amino-5-hydroxymethyl-2-methylpyrimidine + Glycolaldehyde + 0.5 O2 + Phosphate in the cytosol. 4-amino-5-hydroxymethyl-2-methylpyrimidine synthetase, encoded by thiC [PA4973].
- ATP + Thiamin ⇌ ADP + H+ + Thiamin monophosphate in the cytosol. thiamine kinase, encoded by rbsK [PA1950].
Subsystem: Thiamine metabolism

- 5-amino-1-(5-phospho-D-ribosyl)imidazole + ATP + CO2 + H2O → 5-amino-1-(5-phospho-D-ribosyl)imidazole-4-carboxylate + ADP + 2 H+ + Phosphate in the cytosol. phosphoribosylaminoimidazole carboxylase (ATP-dependent), encoded by purK [PA5425].
Subsystem: Purine metabolism (De novo)

- 5-amino-1-(5-phospho-D-ribosyl)imidazole + CO2 ⇌ 5-amino-1-(5-phospho-D-ribosyl)imidazole-4-carboxylate + H+ in the cytosol. phosphoribosylaminoimidazole carboxylase (EC 4.1.1.21), encoded by purK [PA5425] or purE [PA5426].
Subsystem: IMP Biosynthesis

- GDP-D-mannose + H2O + 2 NAD+ ⇌ GDP-D-mannuronate + 3 H+ + 2 NADH in the cytosol. GDP-mannose 6-dehydrogenase, encoded by algD [PA3540].
Subsystem: Fructose and mannose metabolism

- Allantoate + H2O → (-)-Ureidoglycolate + Urea in the cytosol. allantoicase, encoded by alc [PA1515].
Subsystem: Purine catabolism

- N-Acetyl-D-muramoyl-L-alanine + H2O → N-Acetyl-D-muramoate + L-Alanine in the cytosol. N-acetylmuramoyl-L-alanine amidase (EC 3.5.1.28), encoded by amiB [PA4947].
Subsystem: Peptidoglycan biosynthesis

- L-Arginine + H2O → L-Ornithine + Urea in the cytosol. arginase (EC 3.5.3.1), encoded by gpuA [PA0288] or gbuA [PA1421] or PA3175.
Subsystem: Urea cycle/amino group metabolism

- ATP + H2O → ADP + H+ + Phosphate in the cytosol. ATP maintenance requirment (EC 3.6.1.15, 3.6.1.3, 3.6.1.5), no gene assigned.
Subsystem: Biomass and maintenance functions

- H2O + Penicillin ⇌ H+ + Penicilloic acid in the cytosol. beta-lactamase (EC 3.5.2.6), encoded by ampC [PA4110].
- Choline + FAD → Betaine aldehyde + FADH2 in the cytosol. choline dehydrogenase (FAD-dependent) (EC 1.1.99.1), encoded by PA0364 or PA2124 or PA3710 or PA4100 or betA [PA5372].
Subsystem: Other function

- ATP + Holo-[carboxylase] + Bicarbonate → ADP + Carboxybiotin-carboxyl-carrier protein + H+ + Phosphate in the cytosol. Biotin carboxylase (EC 6.3.4.14, 6.4.1.1), encoded by accC [PA4848].
Subsystem: Fatty acid biosynthesis

- Dethiobiotin + 2 Sulfur ⇌ Biotin + H+ + Hydrogen sulfide in the cytosol. biotin synthase (EC 2.8.1.6), encoded by bioB [PA0500].
Subsystem: Pantothenate and CoA biosynthesis

- 2 Hydrogen peroxide → 2 H2O + O2 in the cytosol. catalase (EC 1.11.1.21, 1.11.1.6), encoded by katE [PA2147] or katA [PA4236] or katB [PA4613].
Subsystem: ROS Detoxification

- 1,2-Diacylglycerol + ATP → 1,2-Diacyl-sn-glycerol 3-phosphate + ADP + H+ in the cytosol. diacylglycerol kinase, encoded by dgkA [PA3603].
Subsystem: Cell Wall/Membrane/Envelope Metabolism

- 2-Amino-4-hydroxy-6-(D-erythro-1,2,3-trihydroxypropyl)-7,8-dihydropteridine → 2-Amino-4-hydroxy-6-hydroxymethyl-7,8-dihydropteridine + Glycolaldehyde in the cytosol. dihydroneopterin aldolase, encoded by folB [PA0582].
Subsystem: Folate biosynthesis

- 2-Amino-4-hydroxy-6-hydroxymethyl-7,8-dihydropteridine diphosphate + 4-Aminobenzoate → Dihydropteroate + Diphosphate in the cytosol. dihydropteroate synthase, encoded by folP [PA4750].
Subsystem: Tetrahydramethanopterin Biosynthesis

- trans-2-Methylbut-2-enoyl-CoA + H2O ⇌ (S)-3-Hydroxy-2-methylbutyryl-CoA in the cytosol. 2-Methylprop-2-enoyl-CoA (2-Methylbut-2-enoyl-CoA), encoded by PA0744.
Subsystem: Fatty acid synthesis

- Formate + NAD+ → CO2 + NADH in the cytosol. formate dehydrogenase (EC 1.2.1.2), encoded by fdnI [PA4810] and fdnH [PA4811] and fdnG [PA4812].
Subsystem: Methane metabolism

- O2 + L-Tryptophan → L-Formylkynurenine + H+ in the cytosol. L-Tryptophan:oxygen 2,3-oxidoreductase (decyclizing) (EC 1.13.11.11, 1.13.11.52), encoded by kynA [PA2579].
- L-Formylkynurenine + H2O → Formate + H+ + L-Kynurenine in the cytosol. N-Formyl-L-kynurenine amidohydrolase (EC 3.5.1.9), encoded by kynB [PA2081].
Subsystem: Tryptophan metabolism

- ferrodoxin (reduced form 4:2) + H+ + NADP+ ⇌ ferrodoxin (oxidized form 4:2) + NADPH in the cytosol. ferredoxin-NADP reductase (EC 1.18.1.2), encoded by fpr [PA3397].
Subsystem: Photosynthesis

- Formamide + H2O → Formate + Ammonium in the cytosol. formamidase (EC 3.5.1.49), encoded by amiE [PA3366].
- 2 Glyoxylate + H+ → 2-Hydroxy-3-oxopropanoate + CO2 in the cytosol. glyoxalate carboligase (EC 4.1.1.47), encoded by gcl [PA1502].
Subsystem: Carbohydrates and related molecules

- L-Glutamate 1-semialdehyde → 5-Amino-4-oxopentanoate in the cytosol. glutamate-1-semialdehyde aminotransferase, encoded by hemL [PA3977] or PA4088 or PA5523.
- 2 H+ + NADH + O2 + Precorrin 3 A ⇌ H2O + NAD+ + Precorrin 3B in the cytosol. precorrin-3B synthase, encoded by cysI [PA1838] or PA2906 or PA4130.
Subsystem: Heme synthesis

- D-Glucose 1-phosphate + H+ + UTP ⇌ Diphosphate + UDPglucose in the cytosol. UTP-glucose-1-phosphate uridylyltransferase, encoded by galU [PA2023].
Subsystem: Galactose metabolism

- 10-Formyltetrahydrofolate + N1-(5-Phospho-D-ribosyl)glycinamide → N2-Formyl-N1-(5-phospho-D-ribosyl)glycinamide + H+ + 5,6,7,8-Tetrahydrofolate in the cytosol. phosphoribosylglycinamide formyltransferase, irreversible, encoded by ackA [PA0836] or purN [PA0944] or purT [PA3751].
- 5-amino-1-(5-phospho-D-ribosyl)imidazole-4-carboxylate + L-Aspartate + ATP ⇌ (S)-2-[5-Amino-1-(5-phospho-D-ribosyl)imidazole-4-carboxamido]succinate + ADP + H+ + Phosphate in the cytosol. phosphoribosylaminoimidazolesuccinocarboxamide synthase, encoded by purC [PA1013].
Subsystem: Purine synthesis

- ATP + D-Glucose → ADP + beta-D-glucose 6-phosphate + H+ in the cytosol. Glucokinase (EC 2.7.1.2), encoded by glk [PA3193].
Subsystem: GlycolysisGluconeogenesis

- ATP + (R)-Glycerate → 3-Phospho-D-glycerate + ADP + H+ in the cytosol. glycerate kinase (EC 2.7.1.31), encoded by PA1052.
Subsystem: Glyoxylate Metabolism

- H+ + Hydroxypyruvate + NADH ⇌ (R)-Glycerate + NAD+ in the cytosol. glycerate dehydrogenase, encoded by hprA [PA4626].
Subsystem: Glycine, serine, alanine, and threonine metabolism

- Glycine + H2O + O2 → Glyoxylate + Hydrogen peroxide + Ammonium in the cytosol. glycine oxidase (EC 1.4.3.19, 1.4.3.3), encoded by PA0534 or PA1028 or PA1267 or PA1489 or PA1565 or PA1567 or PA1918 or hcnC [PA2195] or PA2776 or PA3424 or PA3456 or dauA [PA3863] or PA4548 or PA5145 or PA5309.
Subsystem: Glyoxylate and dicarboxylate metabolism

- sn-Glycero-3-phosphocholine + H2O → Choline + sn-Glycerol 3-phosphate + H+ in the cytosol. Glycerophosphodiester phosphodiesterase (sn-Glycero-3-phosphocholine) (EC 3.1.4.2, 3.1.4.46), encoded by glpQ [PA0347].
- sn-Glycero-3-phosphoethanolamine + H2O → Ethanolamine + sn-Glycerol 3-phosphate + H+ in the cytosol. Glycerophosphodiester phosphodiesterase (Glycerophosphoethanolamine) (EC 3.1.4.2, 3.1.4.46), encoded by glpQ [PA0347].
Subsystem: Glycerophospholipid metabolism

- 2 Reduced glutathione + NADP+ ⇌ Oxidized glutathione + H+ + NADPH in the cytosol. glutathione-disulfide reductase, encoded by gor [PA2025].
Subsystem: Glutathione metabolism

- GTP + 3 H2O → 2,5-Diamino-6-hydroxy-4-(5'-phosphoribosylamino)-pyrimidine + Formate + 2 H+ + Diphosphate in the cytosol. GTP cyclohydrolase II, encoded by ribA [PA4047] or ribB [PA4054].
Subsystem: Riboflavin metabolism

- CO2 + H2O ⇌ H+ + Bicarbonate in the cytosol. carbonate dehydratase (HCO3 equilibration reaction) (EC 4.2.1.1), encoded by cynT [PA2053].
Subsystem: Butanoate metabolism

- Hydroxymethylglutaryl-CoA → Acetoacetate + Acetyl-CoA in the cytosol. hydroxymethylglutaryl-CoA lyase (EC 4.1.3.4), encoded by liuE [PA2011].
Subsystem: Terpenoid backbone biosynthesis

- Chorismate → Isochorismate in the cytosol. Isochorismate Synthase, encoded by pchA [PA4231].
Subsystem: Ubiquinone and other terpenoid-quinone biosynthesis

- Reduced glutathione + Methylglyoxal → (R)-S-Lactoylglutathione in the cytosol. lactoylglutathione lyase (EC 4.4.1.5), encoded by gloA2 [PA0710] or gloA1 [PA3524] or gloA3 [PA5111].
Subsystem: Methylglyoxal Metabolism

- H+ [extracellular] + L-Lysine [extracellular] ⇌ H+ [cytosol] + L-Lysine [cytosol]. L-lysine transport in/out via proton symport, encoded by PA1194.
Subsystem: Transport, Vacuolar

- CoA + Malonate semialdehyde + NAD+ → Acetyl-CoA + CO2 + NADH in the cytosol. methylmalonate-semialdehyde dehydrogenase (malonic semialdehyde) (EC 1.2.1, 1.2.1.18, 1.2.1.27), encoded by PA0130 or PA0747 or mmsA [PA3570].
Subsystem: Inositol Metabolism

- H+ + Nicotinate + 5-Phospho-alpha-D-ribose 1-diphosphate → Nicotinate D-ribonucleotide + Diphosphate in the cytosol. NAPRTase (EC 2.4.2.11), encoded by pncB2 [PA4376] or pncB1 [PA4919].
Subsystem: Nicotinate and nicotinamide metabolism

- N2-Acetyl-L-ornithine + L-Glutamate ⇌ N-Acetyl-L-glutamate + L-Ornithine in the cytosol. ornithine transacetylase (EC 2.3.1.35), encoded by argJ [PA4402].
Subsystem: Amino Acid Metabolism

- ATP [cytosol] + H2O [cytosol] + L-Ornithine [extracellular] → ADP [cytosol] + H+ [cytosol] + L-Ornithine [cytosol] + Phosphate [cytosol]. ornithine transport via ABC system (EC 3.6.3.21), encoded by aotJ [PA0888] and aotQ [PA0889] and aotM [PA0890] and aotP [PA0892] or PA1256 and PA1257 and PA1258 and PA1260.
Subsystem: ORN transport

- ATP + Bicarbonate + Pyruvate → ADP + H+ + Oxaloacetate + Phosphate in the cytosol. pyruvate carboxylase (EC 6.4.1.1), encoded by PA1400.
Subsystem: TCA cycle

- H+ + Precorrin 8 → Hydrogenobyrinate in the cytosol. precorrin-8X methylmutase (EC 5.4.99.61), encoded by cobH [PA2905].
Subsystem: Cofactor biosynthesis: Vitamin B12

- 3-Carboxy-cis,cis-muconate + H+ ⇌ 2-Carboxy-2,5-dihydro-5-oxofuran-2-acetate in the cytosol. 3-carboxy-cis,cis-muconate cycloisomerase, encoded by pcaB [PA0230].
Subsystem: Benzoate degradation

- O2 + Pyridoxine 5'-phosphate ⇌ H+ + Hydrogen peroxide + Pyridoxal 5'-phosphate in the cytosol. pyridoxine 5'-phosphate oxidase, encoded by pdxH [PA1049].
- O2 + Pyridoxine ⇌ Hydrogen peroxide + Pyridoxal in the cytosol. pyridoxine oxidase (EC 1.1.3.12, 1.4.3.5), encoded by pdxH [PA1049].
Subsystem: Vitamin B6 metabolism

- ATP + Bicarbonate + Propanoyl-CoA → ADP + H+ + (S)-Methylmalonyl-CoA + Phosphate in the cytosol. Propionyl-CoA carboxylase (EC 6.4.1.3), encoded by liuD [PA2012].
Subsystem: Propanoate metabolism

- Undecaprenyl-diphospho-N-acetylmuramoyl-(N-acetylglucosamine)-L-alanyl-D-glutamyl-meso-2,6-diaminopimeloyl-D-alanyl-D-alanine → H+ + Peptidoglycan subunit of Escherichia coli + Undecaprenyl diphosphate in the cytosol. Peptidoglycan subunit synthesis, no gene assigned.
Subsystem: Peptidoglycan Metabolism

- N-(5-Phospho-D-ribosyl)anthranilate ⇌ 1-(2-Carboxyphenylamino)-1-deoxy-D-ribulose 5-phosphate in the cytosol. phosphoribosylanthranilate isomerase (EC 5.3.1.24), encoded by trpF [PA3113].
Subsystem: Phenylalanine, tyrosine and tryptophan biosynthesis

- 2-Amino-4-hydroxy-6-(erythro-1,2,3-trihydroxypropyl)dihydropteridine triphosphate → 6-Pyruvoyl-5,6,7,8-tetrahydropterin + Inorganic triphosphate in the cytosol. 6-pyruvoyltetrahydropterin synthase (EC 4.2.3.12), encoded by PA2666.
Subsystem: Tetrahydrobiopterin

- 2 H2O + Ammonium + 0.5 O2 + Pyridoxal ⇌ H+ + 2 Hydrogen peroxide + Pyridoxamine in the cytosol. pyridoxal oxidase (EC 1.4.3.5), encoded by pdxH [PA1049].
Subsystem: Pyridoxine Metabolism

- cyanide + Thiosulfate → H+ + Sulfite + Thiocyanate in the cytosol. thiosulfate sulfurtransferase, encoded by rhdA [PA4956].
Subsystem: Sulfur metabolism

- UDP-N-acetyl-D-glucosamine → UDP-N-acetyl-D-galactosamine in the cytosol. UDP-N-acetylglucosamine 4-epimerase (EC 5.1.3.2, 5.1.3.7), encoded by wbpM [PA3141].
Subsystem: Aminosugars metabolism

- all-trans-Decaprenyl diphosphate + Isopentenyl diphosphate → Diphosphate + Undecaprenyl diphosphate in the cytosol. undecaprenyl-diphosphate synthase, encoded by uppS [PA3652].
Subsystem: Polyprenyl Metabolism

- 2 H2O + O2 + Urate → Allantoin + CO2 + Hydrogen peroxide in the cytosol. uricase (EC 1.7.3.3), encoded by PA2366.
Subsystem: Nucleotides and nucleic acids

- ATP + dUMP ⇌ ADP + dUDP in the cytosol. uridylate kinase (dUMP), encoded by pyrH [PA3654].
Subsystem: Nucleotide interconversion